AGORA2 Enterococcus faecalis TX0312: Flavonoid, isoflavonoid, and polyphenol metabolism
Organism: Enterococcus faecalis TX0312
18 reactions and 18 genes.

- S-Adenosyl-L-methionine + zymosterol <-> S-Adenosyl-L-homocysteine + Fecosterol + proton in the cytosol. S-Adenosyl-L-methionine:zymosterol C-methyltransferase, encoded by WP_002357569.1 or HMPREF9508_RS13865.
- S-Adenosyl-L-methionine + Cycloartenol <-> 24-Methylenecycloartanol + S-Adenosyl-L-homocysteine + proton in the cytosol. S-Adenosyl-L-methionine: Cycloartenol Methyltransferase, encoded by WP_002357569.1 or HMPREF9508_RS13865.
- S-Adenosyl-L-methionine + Apigenin <-> Acacetin + S-Adenosyl-L-homocysteine + proton in the cytosol. S-Adenosyl-L-methionine:5,7,4-trihydroxyflavone 4-O-methyltransferase, encoded by HMPREF9508_RS10930 or WP_002391607.1.
- Deoxylimonate + Water <-> Deoxylimononic acid D-ring-lactone + proton in the cytosol. Deoxylimonate A-ring-lactonohydrolase, encoded by WP_002355392.1 or HMPREF9508_RS11255 or HMPREF9508_RS05715.
- Caffeoyl-CoA + Pelargonidin 3,5-di-beta-D-glucoside <-> Coenzyme A + proton + Pelargonidin 3-glucoside 5-caffeoylglucoside in the cytosol. hydroxycinnamoyl-CoA:anthocyanidin 3,5-diglucoside 5-O-glucoside-6-O-hydroxycinnamoyltransferase, encoded by HMPREF9508_RS11450.
- Caffeoyl-CoA + Delphinidin 3,5-diglucoside <-> Coenzyme A + Delphinidin 3-glucoside 5-caffoyl-glucoside + proton in the cytosol. hydroxycinnamoyl-CoA:anthocyanidin 3,5-diglucoside 5-O-glucoside-6-O-hydroxycinnamoyltransferase, encoded by HMPREF9508_RS11450.
- 4-coumaroyl-CoA(4-) + Pelargonidin 3,5-di-beta-D-glucoside <-> Pelargonidin 3-O-beta-D-glucoside 5-O-(6-coumaroyl-beta-D-glucoside) + Coenzyme A in the cytosol. hydroxycinnamoyl-CoA:anthocyanidin 3,5-diglucoside 5-O-glucoside-6-O-hydroxycinnamoyltransferase, encoded by HMPREF9508_RS11450.
- 4-coumaroyl-CoA(4-) + Delphinidin 3,5-diglucoside <-> Delphinidin 3-O-beta-D-glucoside 5-O-(6-coumaroyl-beta-D-glucoside) + Coenzyme A in the cytosol. hydroxycinnamoyl-CoA:anthocyanidin 3,5-diglucoside 5-O-glucoside-6-O-hydroxycinnamoyltransferase, encoded by HMPREF9508_RS11450.
- Caffeoyl-CoA + Cyanin <-> Cyanidin 3-glucoside 5-caffeoylglucoside + Coenzyme A + proton in the cytosol. hydroxycinnamoyl-CoA:anthocyanidin 3,5-diglucoside 5-O-glucoside-6-O-hydroxycinnamoyltransferase, encoded by HMPREF9508_RS11450.
- 4-coumaroyl-CoA(4-) + Cyanin <-> Cyanidin 3-O-beta-D-glucoside 5-O-(6-coumaroyl-beta-D-glucoside) + Coenzyme A in the cytosol. hydroxycinnamoyl-CoA:anthocyanidin 3,5-diglucoside 5-O-glucoside-6-O-hydroxycinnamoyltransferase, encoded by HMPREF9508_RS11450.
- Nicotinamide adenine dinucleotide + (R)-Mandelate <-> Benzoylformate + proton + Nicotinamide adenine dinucleotide - reduced in the cytosol. (R)-mandelate:NAD+ 2-oxidoreductase, encoded by HMPREF9508_RS11980 or WP_002381968.1.
- cis-p-Coumarate + UDPglucose <-> 4-O-beta-D-Glucosyl-cis-p-coumarate + proton + UDP in the cytosol. UDPglucose:cis-p-coumarate beta-D-glucosyltransferase, encoded by HMPREF9508_RS10125.
- Water + Nicotinamide adenine dinucleotide + (R)-(+)-Citronellal <-> Citronellate + 2 proton + Nicotinamide adenine dinucleotide - reduced in the cytosol. (R)-(+)-Citronellal:NAD+ Oxidoreductase, encoded by WP_002381968.1 or HMPREF9508_RS11980.
- Water + Nicotinamide adenine dinucleotide + (S)-3,7-Dimethyloct-6-enal <-> Citronellate + 2 proton + Nicotinamide adenine dinucleotide - reduced in the cytosol. (S)-(-)-Citronellal:NAD+ Oxidoreductase, encoded by HMPREF9508_RS11980 or WP_002381968.1.
- Nicotinamide adenine dinucleotide phosphate + Thiomorpholine 3-carboxylate <-> 3,4-Dehydrothiomorpholine-3-carboxylate + proton + Nicotinamide adenine dinucleotide phosphate - reduced in the cytosol. thiomorpholine-3-carboxylate:NADP+ 5,6-oxidoreductase, encoded by WP_002357906.1 or WP_002357432.1.
- Nicotinamide adenine dinucleotide + Thiomorpholine 3-carboxylate <-> 3,4-Dehydrothiomorpholine-3-carboxylate + proton + Nicotinamide adenine dinucleotide - reduced in the cytosol. thiomorpholine-3-carboxylate:NAD+ 5,6-oxidoreductase, encoded by WP_002357906.1 or WP_002357432.1.
- Violaxanthin <-> Neoxanthin in the cytosol. violaxanthin-neoxanthin isomerase (epoxide-opening), encoded by WP_002355185.1 or WP_002356715.1 or WP_002356494.1 or WP_002355074.1 or HMPREF9508_RS10970.
- 9-cis-Neoxanthin <-> 9-cis-Violaxanthin in the cytosol. violaxanthin-neoxanthin isomerase (epoxide-opening), encoded by WP_002356494.1 or WP_002356715.1 or WP_002355185.1 or HMPREF9508_RS10970 or WP_002355074.1.